Synthesis and degradation of ketone bodies in Alicycliphilus denitrificans
Subsystem of 179636.0 (lanl/friendlyNets), a genome-scale metabolic model of Alicycliphilus denitrificans. It holds 3 reactions and 6 genes.
The model file names no subsystems; reactions are grouped by the subsystem or pathway that their identifiers have in BiGG, VMH, KEGG or MetaCyc, so a group may be only a fragment of its pathway.

reaction | equation | compartment | EC | gene rule | PMID
(R)-3-Hydroxybutanoate:NAD+ oxidoreductase | NAD + (R)-3-Hydroxybutanoate <-> NADH + H+ + Acetoacetate | cytosol | 1.1.1.30 | QKD45172.1 or QKD43376.1 | -
succinyl-CoA:acetoacetate CoA-transferase | Succinyl-CoA + Acetoacetate <-> Succinate + Acetoacetyl-CoA | cytosol | 2.8.3.5 | QKD44054.1 or QKD44053.1 | -
(S)-3-hydroxy-3-methylglutaryl-CoA acetoacetate-lyase (acetyl-CoA-forming) | HMG-CoA <-> Acetyl-CoA + Acetoacetate | cytosol | 4.1.3.4 | QKD44743.1 or QKD45564.1 | -

Genes: QKD44054.1, QKD44053.1, QKD45172.1, QKD43376.1, QKD44743.1, QKD45564.1